Cardiolipin Biosynthesis CL(18:2(9Z,12Z)/22:5(7Z,10Z,13Z,16Z,19Z)/22:6(4Z,7Z,10Z,13Z,16Z,19Z)/18:1(9Z)) (SMP0254634)

Organism: Homo sapiens
Category: Metabolite Pathway / Metabolic

Summary:
Cardiolipin (CL) is an important component of the inner mitochondrial membrane where it constitutes about 20% of the total lipid composition. It is essential for the optimal function of numerous enzymes that are involved in mitochondrial energy metabolism (Wikipedia). Cardiolipin biosynthesis occurs mainly in the mitochondria, but there also exists an alternative synthesis route for CDP-diacylglycerol that takes place in the endoplasmic reticulum. This second route may supplement this pathway. All membrane-localized enzymes are coloured dark green in the image. First, dihydroxyacetone phosphate (or glycerone phosphate) from glycolysis is used by the cytosolic enzyme glycerol-3-phosphate dehydrogenase [NAD(+)] to synthesize sn-glycerol 3-phosphate. Second, the mitochondrial outer membrane enzyme glycerol-3-phosphate acyltransferase esterifies an acyl-group to the sn-1 position of sn-glycerol 3-phosphate to form 1-acyl-sn-glycerol 3-phosphate (lysophosphatidic acid or LPA). Third, the enzyme 1-acyl-sn-glycerol-3-phosphate acyltransferase converts LPA into phosphatidic acid (PA or 1,2-diacyl-sn-glycerol 3-phosphate) by esterifying an acyl-group to the sn-2 position of the glycerol backbone. PA is then transferred to the inner mitochondrial membrane to continue cardiolipin synthesis. Fourth, magnesium-dependent phosphatidate cytidylyltransferase catalyzes the conversion of PA into CDP-diacylglycerol. Fifth, CDP-diacylglycerol--glycerol-3-phosphate 3-phosphatidyltransferase synthesizes phosphatidylglycerophosphate (PGP). Sixth, phosphatidylglycerophosphatase and protein-tyrosine phosphatase dephosphorylates PGP to form phosphatidylglycerol (PG). Last, cardiolipin synthase catalyzes the synthesis of cardiolipin by transferring a phosphatidyl group from a second CDP-diacylglycerol to PG. It requires a divalent metal cation cofactor.

Reactions among these elements:
1. Dihydroxyacetone phosphate + NADH => Glycerol 3-phosphate + NAD; enzyme: Glycerol-3-phosphate dehydrogenase [NAD(+)], cytoplasmic (GPD1)
2. Linoleoyl-CoA + Glycerol 3-phosphate => Coenzyme A + LysoPA(18:2(9Z,12Z)/0:0); enzyme: Glycerol-3-phosphate acyltransferase (GPAM), glycerol-3-phosphate acyltransferase
3. LysoPA(18:2(9Z,12Z)/0:0) + Clupanodonoyl-CoA => PA(18:2(9Z,12Z)/22:5(7Z,10Z,13Z,16Z,19Z)) + Coenzyme A; enzyme: 1-Acyl-sn-glycerol-3-phosphate acyltransferase epsilon (AGPAT5)
4. Cytidine triphosphate + PA(18:2(9Z,12Z)/22:5(7Z,10Z,13Z,16Z,19Z)) => Pyrophosphate + CDP-DG(18:2(9Z,12Z)/22:5(7Z,10Z,13Z,16Z,19Z)); enzyme: Phosphatidate cytidylyltransferase 2 (CDS2)
5. CDP-DG(18:2(9Z,12Z)/22:5(7Z,10Z,13Z,16Z,19Z)) + Glycerol 3-phosphate => PGP(18:2(9Z,12Z)/22:5(7Z,10Z,13Z,16Z,19Z)) + Cytidine monophosphate; enzyme: CDP-diacylglycerol--glycerol-3-phosphate 3-phosphatidyltransferase, mitochondrial (PGS1)

Proteins:
Glycerol-3-phosphate dehydrogenase [NAD(+)], cytoplasmic (GPD1, P21695); 1-Acyl-sn-glycerol-3-phosphate acyltransferase epsilon (AGPAT5, Q9NUQ2); Phosphatidate cytidylyltransferase 2 (CDS2, O95674); CDP-diacylglycerol--glycerol-3-phosphate 3-phosphatidyltransferase, mitochondrial (PGS1, Q32NB8); Phosphatidylglycerophosphatase and protein-tyrosine phosphatase 1 (PTPMT1, Q8WUK0); Cardiolipin synthase (CRLS1, Q9UJA2); Glycerol-3-phosphate acyltransferase

Genes in the diagram:
GPAM

Metabolites:
CDP-DG(18:2(9Z,12Z)/22:5(7Z,10Z,13Z,16Z,19Z)); CDP-DG(22:6(4Z,7Z,10Z,13Z,16Z,19Z)/18:1(9Z)); Clupanodonoyl-CoA; Coenzyme A; Cytidine monophosphate; Cytidine triphosphate; Dihydroxyacetone phosphate; Glycerol 3-phosphate; Hydrogen Ion; Linoleoyl-CoA; LysoPA(18:2(9Z,12Z)/0:0); NAD; NADH; PA(18:2(9Z,12Z)/22:5(7Z,10Z,13Z,16Z,19Z)); PG(16:0/16:0); PGP(18:2(9Z,12Z)/22:5(7Z,10Z,13Z,16Z,19Z)); Phosphate; Pyrophosphate; Water

References:
PMID 16678169, PMID 21173190, PMID 22409430, PMID 16460752, PMID 24549054, PMID 7772607, PMID 14702039, PMID 17974005